Path2Models BMID000000141146: Nicotinate and nicotinamide metabolism
Organism: Mycoplasma fermentans (strain JER)
15 reactions and 9 genes.
The model assigns no subsystems; reactions are grouped by the KEGG pathway of their KEGG reaction, so a group may be only a fragment of its pathway. Arrows are two-way because the pipeline did not curate directions.

reaction | equation | compartment | EC | gene rule | PMID
MNXR55085_i: L-aspartate:oxygen oxidoreductase | H(+) + hydrogen peroxide + Iminoaspartate <-> dioxygen + L-aspartate(1-) | intracellular | 1.4.3.16 | - | -
MNXR55871_i: glycerone phosphate:iminosuccinate alkyltransferase (cyclizing) | Iminoaspartate + glycerone phosphate <-> 2 H2O + quinolinate(2-) + phosphate | intracellular | 2.5.1.72 | - | -
MNXR55770_i: Nicotinate-nucleotide:pyrophosphate phosphoribosyltransferase (carboxylating) | 2 H(+) + 5-phosphoribosyl diphosphate + quinolinate(2-) <-> diphosphate(3-) + CO(2) + nicotinate beta-D-ribonucleotide | intracellular | 2.4.2.19 | - | -
MNXR3836_i: ATP:nicotinamide-nucleotide adenylyltransferase | H(+) + nicotinate beta-D-ribonucleotide + ATP <-> diphosphate(3-) + deamido-NAD(2-) | intracellular | 2.7.7.1, 2.7.7.18 | MFE_01460 or MetaCyc_GI6C_144_MONOMER | -
MNXR3769_i: deamido-NAD+:ammonia ligase (AMP-forming) | H(+) + diphosphate(3-) + AMP + NAD(+) <-> NH4(+) + ATP + deamido-NAD(2-) | intracellular | 6.3.1.5, 6.3.5.1 | MFE_00140 or MetaCyc_GI6C_14_MONOMER | -
MNXR33034_i: Deamido-NAD+:L-glutamine amido-ligase (AMP-forming) | H2O + ATP + deamido-NAD(2-) + L-glutamine zwitterion <-> H(+) + diphosphate(3-) + AMP + NAD(+) + L-glutamate | intracellular | 6.3.1.5, 6.3.5.1 | MFE_00140 or MetaCyc_GI6C_14_MONOMER | -
MNXR3827_i: ATP:nicotinamide-nucleotide adenylyltransferase | H(+) + ATP + beta-nicotinamide D-ribonucleotide <-> diphosphate(3-) + NAD(+) | intracellular | 2.7.7.1, 2.7.7.18 | MFE_01460 | -
MNXR3760_i: NAD nucleosidase, mitochondrial | H2O + NAD(+) <-> H(+) + nicotinamide + ADP-D-ribose | intracellular | 3.2.2.5, 3.2.2.6, 3.5.1.- | - | -
MNXR4360_i: N-Ribosylnicotinamide:orthophosphate ribosyltransferase | H(+) + nicotinamide + alpha-D-ribose 1-phosphate(2-) <-> beta-nicotinamide D-riboside + phosphate | intracellular | 2.4.2.1 | MFE_01380 or MFE_03970 | -
MNXR3835_i: Nicotinamide amidohydrolase | H2O + nicotinamide <-> NH4(+) + nicotinate | intracellular | 3.5.1.19 | MetaCyc_GI6C_314_MONOMER | -
MNXR3856_i: Nicotinate D-ribonucleoside:orthophosphate ribosyltransferase | H(+) + nicotinate + alpha-D-ribose 1-phosphate(2-) <-> beta-D-ribosylnicotinate + phosphate | intracellular | 2.4.2.1 | MFE_01380 or MFE_03970 | -
MNXR55749_i: Nicotinate D-ribonucleotide:diphosphate phosphoribosyltransferase | H(+) + nicotinate + 5-phosphoribosyl diphosphate <-> diphosphate(3-) + nicotinate beta-D-ribonucleotide | intracellular | 2.4.2.11 | MFE_04810 or MetaCyc_GI6C_477_MONOMER | -
MNXR3828_i: Nicotinamide-D-ribonucleotide amidohydrolase | H2O + beta-nicotinamide D-ribonucleotide <-> NH4(+) + nicotinate beta-D-ribonucleotide | intracellular | 3.5.1.42 | - | -
MNXR55768_i: Nicotinamide D-ribonucleotide phosphoribohydrolase | H2O + beta-nicotinamide D-ribonucleotide <-> H(+) + nicotinamide + D-ribose 5-phosphate | intracellular | 3.2.2.14 | - | -
MNXR3745_i: NAD+ phosphohydrolase | H2O + NAD(+) <-> 2 H(+) + AMP + beta-nicotinamide D-ribonucleotide | intracellular | 3.6.1.22, 3.6.1.9, 6.5.1.2 | - | -